One subsystem of AGORA2 Enterobacter hormaechei FDAARGOS 68, a genome-scale metabolic model of Enterobacter hormaechei FDAARGOS 68, version 2.01: 10 reactions and 8 genes.

- 5-amino-1-(5-phospho-D-ribosyl)imidazole-4-carboxylate + proton => 5-amino-1-(5-phospho-D-ribosyl)imidazole + Carbon dioxide in the cytosol. 5aizc decarboxylase (EC 4.1.1.21), encoded by (Enterobacter_hormaechei_FDAARGOS_68__.RAST.CDS.3033 and Enterobacter_hormaechei_FDAARGOS_68__.RAST.CDS.3034) or Enterobacter_hormaechei_FDAARGOS_68__.RAST.CDS.3034 or Enterobacter_hormaechei_FDAARGOS_68__.RAST.CDS.3033.
- Adenosine + Water + proton => Inosine + Ammonium in the cytosol. Adenosine Deaminase (EC 3.5.4.4), encoded by Enterobacter_hormaechei_FDAARGOS_68__.RAST.CDS.2186.
- Inosine + hydrogenphosphate <=> Hypoxanthine + alpha-D-Ribose 1-phosphate in the cytosol. Purine-Nucleoside Phosphorylase (Inosine) (EC 2.4.2.1, 2.4.2.15), encoded by Enterobacter_hormaechei_FDAARGOS_68__.RAST.CDS.3487.
- Deoxyinosine + hydrogenphosphate <=> 2-Deoxy-D-ribose 1-phosphate + Hypoxanthine in the cytosol. Purine-Nucleoside Phosphorylase (Deoxyinosine) (EC 2.4.2.1, 2.4.2.4), encoded by Enterobacter_hormaechei_FDAARGOS_68__.RAST.CDS.3487.
- 2-deoxyadenosine + hydrogenphosphate <=> 2-Deoxy-D-ribose 1-phosphate + Adenine in the cytosol. Purine-Nucleoside Phosphorylase (Deoxyadenosine) (EC 2.4.2.1), encoded by Enterobacter_hormaechei_FDAARGOS_68__.RAST.CDS.3487.
- Deoxyguanosine + hydrogenphosphate <=> 2-Deoxy-D-ribose 1-phosphate + Guanine in the cytosol. Purine-Nucleoside Phosphorylase (Deoxyguanosine) (EC 2.4.2.1, 2.4.2.4), encoded by Enterobacter_hormaechei_FDAARGOS_68__.RAST.CDS.3487.
- Guanosine + hydrogenphosphate <=> Guanine + alpha-D-Ribose 1-phosphate in the cytosol. Purine-Nucleoside Phosphorylase (Guanosine) (EC 2.4.2.1, 2.4.2.15), encoded by Enterobacter_hormaechei_FDAARGOS_68__.RAST.CDS.3487.
- Adenosine + Water => Adenine + D-ribose in the cytosol. adenosine hydrolase (EC 3.2.2.8), encoded by Enterobacter_hormaechei_FDAARGOS_68__.RAST.CDS.2865.
- Water + IMP => Inosine + hydrogenphosphate in the cytosol. 5-Nucleotidase (IMP) (EC 3.1.3.5, 3.1.3.99), encoded by Enterobacter_hormaechei_FDAARGOS_68__.RAST.CDS.3051.
- Diphosphate + Xanthosine 5-phosphate <=> 5-Phospho-alpha-D-ribose 1-diphosphate + Xanthine in the cytosol. Xanthine phosphoribosyltransferase, reversible (EC 2.4.2.22, 2.4.2.8), encoded by Enterobacter_hormaechei_FDAARGOS_68__.RAST.CDS.3351 or Enterobacter_hormaechei_FDAARGOS_68__.RAST.CDS.3242.

Genes: Enterobacter_hormaechei_FDAARGOS_68__.RAST.CDS.3033, Enterobacter_hormaechei_FDAARGOS_68__.RAST.CDS.3034, Enterobacter_hormaechei_FDAARGOS_68__.RAST.CDS.2186, Enterobacter_hormaechei_FDAARGOS_68__.RAST.CDS.2865, Enterobacter_hormaechei_FDAARGOS_68__.RAST.CDS.3051, Enterobacter_hormaechei_FDAARGOS_68__.RAST.CDS.3487, Enterobacter_hormaechei_FDAARGOS_68__.RAST.CDS.3351, Enterobacter_hormaechei_FDAARGOS_68__.RAST.CDS.3242

Subsystem: Purine catabolism